One subsystem of GCF_016027455.1 (allons42/eBiota), a genome-scale metabolic model of an organism or community that the file does not name: 17 reactions and 16 genes.
The model file names no subsystems; reactions are grouped by the subsystem or pathway that their identifiers have in BiGG, VMH, KEGG or MetaCyc, so a group may be only a fragment of its pathway.

1. Homoserine O trans acetylase, EC 2.3.1.31
   Acetyl-CoA + L-Homoserine ⇌ CoA + O Acetyl L homoserine  (cytosol)
   Genes: WP_006024122.1 and WP_009910959.1

2. O acetylhomoserine  thiol  lyase, EC 2.5.1.49
   Hydrogen sulfide + O Acetyl L homoserine → Acetate + H+ + L-Homocysteine  (cytosol)
   Genes: WP_006029113.1

3. Adenosylhomocysteinase, EC 3.3.1.1
   S-Adenosyl-L-homocysteine + H2O ⇌ Adenosine + L-Homocysteine  (cytosol)
   Genes: WP_006023808.1

4. Methionine synthase, EC 2.1.1.13
   5-Methyltetrahydrofolate + L-Homocysteine → H+ + L-Methionine + 5,6,7,8-Tetrahydrofolate  (cytosol)
   Genes: WP_006024352.1 or WP_006025637.1

5. Methionine adenosyltransferase, EC 2.5.1.6
   ATP + H2O + L-Methionine → S-Adenosyl-L-methionine + Phosphate + Diphosphate  (cytosol)
   Genes: WP_006024140.1

6. Cytosine 5 methyltransferase, EC 2.1.1.37
   S-Adenosyl-L-methionine + Cytosine ⇌ S-Adenosyl-L-homocysteine + H+ + 5-Methylcytosine  (cytosol)
   Genes: WP_043282853.1

7. S-adenosylhomocysteine nucleosidase, EC 3.2.2.9
   S-Adenosyl-L-homocysteine + H2O → Adenine + S-Ribosyl-L-homocysteine  (cytosol)
   Genes: WP_006026483.1

8. Methionine g lyase, EC 4.4.1.11
   H2O + L-Methionine → 2-Oxobutanoate + Ammonium + Methanethiol  (cytosol)
   Genes: WP_006027409.1

9. Methionine oxidation (spontaneous)
   Hydrogen peroxide + L-Methionine → H2O + L-Methionine Sulfoxide  (cytosol)
   Genes: none (spontaneous)

10. L-methionine-S-oxide reductase, EC 1.8.4.14
   L-Methionine Sulfoxide + Reduced thioredoxin → H2O + L-Methionine + Oxidized thioredoxin  (cytosol)
   Genes: WP_006024758.1 or WP_006024763.1 or WP_006026981.1

11. Methionine oxidation 2 (spontaneous)
   Hydrogen peroxide + L-Methionine → H2O + L-methionine-R-sulfoxide  (cytosol)
   Genes: none (spontaneous)

12. L-methionine-R-sulfoxide reductase, EC 1.8.4.14
   L-methionine-R-sulfoxide + Reduced thioredoxin → H2O + L-Methionine + Oxidized thioredoxin  (cytosol)
   Genes: WP_006024758.1 or WP_006026981.1 or WP_009911981.1 or (WP_006024763.1 and WP_009911981.1) or (WP_006026981.1 and WP_009911981.1)

13. METS, EC 2.1.1.13
   5-Methyltetrahydrofolate + L-Homocysteine → L-Methionine + 5,6,7,8-Tetrahydrofolate  (cytosol)
   Genes: WP_006024352.1 or WP_006025637.1

14. Homoserine O-succinyltransferase, EC 2.3.1.46
   L-Homoserine + Succinyl-CoA → CoA + O-Succinyl-L-homoserine  (cytosol)

15. O-succinylhomoserine lyase (L-cysteine), EC 2.5.1.48
   L-Cysteine + O-Succinyl-L-homoserine → L-Cystathionine + H+ + Succinate  (cytosol)
   Genes: WP_196231928.1

16. Cystathionine b-lyase, EC 4.4.1.8
   L-Cystathionine + H2O → L-Homocysteine + Ammonium + Pyruvate  (cytosol)
   Genes: WP_009912163.1

17. O succinylhomoserine lyase  elimination   reversible, EC 4.2.99.9
   H2O + O-Succinyl-L-homoserine → 2-Oxobutanoate + H+ + Ammonium + Succinate  (cytosol)
   Genes: WP_196231928.1

Subsystem: Methionine Metabolism